BiGGr 562_33466: Cysteine Metabolism
Organism: Escherichia coli (genome 562.33466)
12 reactions and 20 genes.
The model file names no subsystems; reactions are grouped by the subsystem or pathway that their identifiers have in BiGG, VMH, KEGG or MetaCyc, so a group may be only a fragment of its pathway.

- ATP(4-) + GTP(4-) + water + sulfate → 5'-adenylyl sulfate(2-) + GDP(3-) + hydrogenphosphate + diphosphate(3-) in the cytosol. Sulfate adenyltransferase (EC 2.7.7.4), encoded by DIPFPMMO_00816 and DIPFPMMO_00815.
- 5'-adenylyl sulfate(2-) + ATP(4-) → ADP(3-) + hydron + 3'-phosphonato-5'-adenylyl sulfate(4-) in the cytosol. adenylyl-sulfate kinase (EC 2.7.1.25), encoded by DIPFPMMO_00814.
- 5 hydron + 3 NADPH(4-) + sulfite → 3 water + hydrogen sulfide + 3 NADP(3-) in the cytosol. sulfite reductase (NADPH2) (EC 1.8.1.2), encoded by DIPFPMMO_00829 and DIPFPMMO_00828.
- O-acetyl-L-serine + hydrogen sulfide → acetate + L-cysteine zwitterion + hydron in the cytosol. cysteine synthase (EC 2.5.1.47, 2.5.1.65), encoded by DIPFPMMO_00506 or DIPFPMMO_00499.
- L-cysteine zwitterion + water → hydrogen sulfide + ammonium + pyruvate in the cytosol. Cysteine Desulfhydrase (EC 4.4.1.1, 4.4.1.28, 4.4.1.8), encoded by DIPFPMMO_01136 or DIPFPMMO_01852.
- 2-oxoglutarate(2-) + L-cysteine zwitterion → L-glutamate(1-) + 3-mercaptopyruvate in the cytosol. cysteine transaminase irreversible (EC 2.6.1.1, 2.6.1.3), encoded by DIPFPMMO_03552.
- hydrogen cyanide + 3-mercaptopyruvate → hydron + pyruvate + thiocyanate in the cytosol. 3-mercaptopyruvate sulfurtransferase (EC 2.8.1.2), encoded by DIPFPMMO_00606.
- 3-sulfinato-L-alaninate(2-) + 2 hydron → L-alanine + sulfur dioxide in the cytosol. L-cysteine sulfinic acid desulfurase (EC 4.1.1.12, 4.4.1.1), encoded by DIPFPMMO_00875 or DIPFPMMO_04296.
- acetyl-CoA(4-) + L-serine ⇌ O-acetyl-L-serine + coenzyme A(4-) in the cytosol. serine O-acetyltransferase (EC 2.3.1.30), encoded by DIPFPMMO_01739.
- water + adenosine 3',5'-bismonophosphate(4-) → adenosine 5'-monophosphate(2-) + hydrogenphosphate in the cytosol. 3',5'-bisphosphate nucleotidase (EC 3.1.3.7, 3.1.3.97), encoded by DIPFPMMO_02384.
- L-cysteinylglycine zwitterion + water → L-cysteine zwitterion + glycine in the cytosol. alanyl aminopeptidase (cys-gly) (EC 3.4.11.1, 3.4.11.2, 3.4.11.23), encoded by DIPFPMMO_03556 or DIPFPMMO_02428 or DIPFPMMO_00608 or DIPFPMMO_02832.
- D-cysteine zwitterion + water → hydrogen sulfide + ammonium + pyruvate in the cytosol. D-cysteine desulfhydrase (EC 4.4.1.15), encoded by DIPFPMMO_04539.

Genes: DIPFPMMO_01136, DIPFPMMO_01852, DIPFPMMO_00816, DIPFPMMO_00815, DIPFPMMO_01739, DIPFPMMO_00506, DIPFPMMO_00499, DIPFPMMO_02384, DIPFPMMO_00829, DIPFPMMO_00828, DIPFPMMO_00814, DIPFPMMO_00606, DIPFPMMO_03556, DIPFPMMO_02428, DIPFPMMO_00608, DIPFPMMO_02832, DIPFPMMO_00875, DIPFPMMO_04296, DIPFPMMO_04539, DIPFPMMO_03552